One subsystem of 35790.36 (emmamglass/PATHGENN), a genome-scale metabolic model of Rickettsia japonica: 11 reactions and 7 genes.
The model file names no subsystems; reactions are grouped by the subsystem or pathway that their identifiers have in BiGG, VMH, KEGG or MetaCyc, so a group may be only a fragment of its pathway.
The model names genes by KEGG entries, such as bbgw:UT28_C0001G0808. These are probably homologs, not this organism's own genes.

reaction | equation | compartment | EC | gene rule | PMID
10-Formyltetrahydrofolate:L-methionyl-tRNA N-formyltransferase | 10-Formyltetrahydrofolate + L-Methionyl-tRNA <-> Tetrahydrofolate + N-Formylmethionyl-tRNA + H+ | cytosol | 2.1.2.9 | bbgw:UT28_C0001G0808 or rja:RJP_0217 or tmr:Tmar_0918 | -
5,6,7,8-Tetrahydrofolate:Nadp+ Oxidoreductase | Folate + 2 NADPH + 2 H+ <-> 2 NADP + Tetrahydrofolate | cytosol | 1.5.1.3 | rhe:Rh054_00215 | -
5,6,7,8-tetrahydrofolate:NADP+ oxidoreductase | NADP + Tetrahydrofolate <-> NADPH + H+ + Dihydrofolate | cytosol | 1.5.1.3 | rhe:Rh054_00215 | -
Dihydrofolate:NAD+ oxidoreductase | NAD + Dihydrofolate <-> NADH + H+ + Folate | cytosol | 1.5.1.3 | rhe:Rh054_00215 | -
5,6,7,8-Tetrahydrofolate:NAD+ oxidoreductase | 2 NAD + Tetrahydrofolate <-> 2 NADH + 2 H+ + Folate | cytosol | 1.5.1.3 | rhe:Rh054_00215 | -
Dihydrofolate:NADP+ oxidoreductase | NADP + Dihydrofolate <-> NADPH + H+ + Folate | cytosol | 1.5.1.3 | rhe:Rh054_00215 | -
5,6,7,8-Tetrahydrofolate:NAD+ oxidoreductase | NADH + H+ + Dihydrofolate <-> NAD + Tetrahydrofolate | cytosol | 1.5.1.3 | rhe:Rh054_00215 | -
RXN-6321 | 5-Formyltetrahydrofolate + H+ -> 5-10-Methenyltetrahydrofolate + H2O | cytosol | 2.1.2.10 | mym:A176_000558 | -
Methenyltetrahydrofolate Cyclohydrolase | H+ + 10-Formyltetrahydrofolate <-> H2O + 5-10-Methenyltetrahydrofolate | cytosol | 3.5.4.9 | rja:RJP_0493 | -
Methylenetetrahydrofolate Dehydrogenase (Nadp+) | NADPH + 5-10-Methenyltetrahydrofolate <-> NADP + 5-10-Methylenetetrahydrofolate | cytosol | 1.5.1.5 | rja:RJP_0493 | -
5-Formyltetrahydrofolate Cyclo-Ligase | ATP + 5-Formyltetrahydrofolate -> ADP + Phosphate + 5-10-Methenyltetrahydrofolate | cytosol | 6.3.3.2 | rja:RJP_0557 | -

Subsystem: One carbon pool by folate